photorespiration II in Phenylobacterium zucineum
Subsystem of Phenylobacterium-zucineum (paromita98/RECONSTRUCTION-OF-GENOME-SCALE-METABOLIC-MODEL), a genome-scale metabolic model of Phenylobacterium zucineum. It holds 8 reactions and 7 genes.

1. Glycolate:NAD+ oxidoreductase (rxn00512_c0), EC 1.1.1.26
   NAD + Glycolate -> H+ + Glyoxalate + NADH  (cytosol)
   Genes: NC_011144_1_26441_27406

2. D-Glycerate:NAD+ 2-oxidoreductase (rxn01011_c0), EC 1.1.1.26
   NAD + Glycerate <-> H+ + NADH + Hydroxypyruvate  (cytosol)
   Genes: NC_011144_1_2241126_2240239 or NC_011144_1_26441_27406

3. ATP:(R)-glycerate 2-phosphotransferase (rxn08647_c0), EC 2.7.1.165
   ATP + Glycerate -> H+ + ADP + 2-Phospho-D-glycerate  (cytosol)

4. 2-Phospho-D-glycerate 2,3-phosphomutase (rxn01106_c0), EC 5.4.2.11, 3.1.3.13
   2-Phospho-D-glycerate <-> 3-Phosphoglycerate  (cytosol)
   Genes: NC_011143_1_32665_31997 or NC_011144_1_3378067_3377366

5. Glycolate oxidase (rxn08655_c0), EC 1.1.99.14
   Glycolate + Ubiquinone-8 -> Glyoxalate + Ubiquinol-8  (cytosol)
   Genes: NC_011144_1_3441906_3440689 and NC_011144_1_3444520_3443075

6. Glycolate:(FAD) 2-oxidoreductase (rxn11933_c0), EC 1.1.99.14
   H+ + FAD + Glycolate -> Glyoxalate + FADH2  (cytosol)
   Genes: NC_011144_1_3441906_3440689 and NC_011144_1_3444520_3443075

7. 5,10-Methylenetetrahydrofolate:glycine hydroxymethyltransferase (rxn00692_c0), EC 2.1.2.1
   H2O + Glycine + 5-10-Methylenetetrahydrofolate <-> L-Serine + Tetrahydrofolate  (cytosol)
   Genes: NC_011144_1_1880385_1879099

8. 5,10-methylenetetrahydromethanopterin:glycine hydroxymethyltransferase (rxn15964_c0), EC 2.1.2.1
   L-Serine + H4MPT -> H2O + Glycine + 5,10-Methylenetetrahydromethanopterin  (cytosol)
   Genes: NC_011144_1_1880385_1879099 Closed in the default model.